One subsystem of Escherichia_47 (cgj-tang/MAMBO_MCMC_run), a genome-scale metabolic model of Escherichia coli IHE3034: 5 reactions and 4 genes.
The model file names no subsystems; reactions are grouped by the subsystem or pathway that their identifiers have in BiGG, VMH, KEGG or MetaCyc, so a group may be only a fragment of its pathway.

- H2O + NAD + Geranial <=> NADH + 2 H+ + Geranic acid in the cytosol_0. rxn07875 (EC 1.2.1.-, 1.2.1.86), encoded by fig|714962.3.peg.3892.
- 3-Hydroxy-3-(4-methylpent-3-en-1-yl)glutaryl-CoA <=> Acetate + 7-Methyl-3-oxo-6-octenoyl-CoA in the cytosol_0. 3 hydroxy 3 4 methylpent 3 en 1 ylglutaryl CoA acetate lyase 7 methyl 3 oxooct 6 enoyl CoA forming (EC 4.1.3.26, 4.1.3.4), encoded by fig|714962.3.peg.3675.
- H2O + NAD + (R)-(+)-Citronellal <=> NADH + 2 H+ + Citronellate in the cytosol_0. rxn07876 (EC 1.2.1.-), encoded by fig|714962.3.peg.3892.
- H2O + NAD + (S)-(-)-Citronellal <=> NADH + 2 H+ + Citronellate in the cytosol_0. rxn07885 (EC 1.2.1.-), encoded by fig|714962.3.peg.3892.
- NAD + 3-Hydroxy-5-methylhex-4-enoyl-CoA <=> NADH + H+ + 5-Methyl-3-oxo-4-hexenoyl-CoA in the cytosol_0. 3-hydroxy-5-methylhex-4-enoyl-CoA:NAD+ oxidoreductase (EC 1.1.1.35), encoded by (fig|714962.3.peg.2673) or (fig|714962.3.peg.4350).

Genes: fig|714962.3.peg.3892, fig|714962.3.peg.3675, fig|714962.3.peg.2673, fig|714962.3.peg.4350

Subsystem: Geraniol degradation